One subsystem of SRR9205995.asm1 (Gibbons-Lab/2021_microbiome_course_data), a genome-scale metabolic model of an organism or community that the file does not name: 3 reactions and 2 genes.
The model file names no subsystems; reactions are grouped by the subsystem or pathway that their identifiers have in BiGG, VMH, KEGG or MetaCyc, so a group may be only a fragment of its pathway.

1. 4 amino 5 hydroxymethyl 2 methylpyrimidine synthetase
   5-amino-1-(5-phospho-D-ribosyl)imidazole + 2 H+ -> 4-Amino-5-hydroxymethyl-2-methylpyrimidine + Glycolaldehyde + Phosphate  (cytosol)
   Genes: k141_50_62

2. Thiamin phosphatase, EC 3.1.3.2
   H2O + Thiamin monophosphate -> Phosphate + Thiamin  (cytosol)

3. Thiazole synthesis from xylulose
   L-Cysteine + 1-deoxy-D-xylulose + Oxidized ferredoxin + L-Tyrosine -> 4-Hydroxy-benzyl alcohol + 4-Methyl-5-(2-hydroxyethyl)-thiazole + CO2 + Reduced ferredoxin + H2O + 2 H+ + Ammonium + Pyruvate  (cytosol)
   Genes: k141_9_144

Subsystem: Thiamine metabolism